Metabolic pathways - Erythrobacter litoralis DSM 8509 (part 4 of 7)
KEGG pathway elq01100
Organism: Erythrobacter litoralis DSM 8509 (Prokaryotes > Bacteria > Alphaproteobacteria > Erythrobacter)
The steps and any description are KEGG's general ones. This genome's genes are matched to them by orthology.

## C5 isoprenoid biosynthesis, non-mevalonate pathway (module M00096, partly present)
7. 1-Hydroxy-2-methyl-2-butenyl 4-diphosphate <=> Isopentenyl diphosphate. 1-Hydroxy-2-methyl-2-butenyl 4-diphosphate + 2 Reduced ferredoxin + 2 H+ <=> Isopentenyl diphosphate + 2 Oxidized ferredoxin + H2O (R05884, EC 1.17.7.4). Catalysed by 4-hydroxy-3-methylbut-2-en-1-yl diphosphate reductase: Ga0102493_11239.
8. Isopentenyl diphosphate <=> Dimethylallyl diphosphate. Reaction R01123. No gene is listed for this step.

## Pimeloyl-ACP biosynthesis, BioC-BioH pathway, malonyl-ACP => pimeloyl-ACP (module M00572, partly present)
1. Malonyl-[acyl-carrier protein] <=> Malonyl-[acp] methyl ester. Reaction R09543. No gene is listed for this step.
2. Malonyl-[acp] methyl ester <=> 3-Ketoglutaryl-[acp] methyl ester. Malonyl-[acp] methyl ester + Malonyl-[acyl-carrier protein] <=> 3-Ketoglutaryl-[acp] methyl ester + CO2 + Acyl-carrier protein (R10115, EC 2.3.1.179). Catalysed by 3-oxoacyl-[acyl-carrier-protein] synthase II: Ga0102493_112866.
3. 3-Ketoglutaryl-[acp] methyl ester <=> 3-Hydroxyglutaryl-[acp] methyl ester. 3-Ketoglutaryl-[acp] methyl ester + NADPH + H+ <=> 3-Hydroxyglutaryl-[acp] methyl ester + NADP+ (R10116, EC 1.1.1.100). Catalysed by 3-oxoacyl-[acyl-carrier protein] reductase: Ga0102493_111853, Ga0102493_112099, Ga0102493_112301, Ga0102493_112324.
4. 3-Hydroxyglutaryl-[acp] methyl ester <=> Enoylglutaryl-[acp] methyl ester. 3-Hydroxyglutaryl-[acp] methyl ester <=> Enoylglutaryl-[acp] methyl ester + H2O (R10117, EC 4.2.1.59). Catalysed by 3-hydroxyacyl-[acyl-carrier-protein] dehydratase: Ga0102493_112905.
5. Enoylglutaryl-[acp] methyl ester <=> Glutaryl-[acp] methyl ester. Enoylglutaryl-[acp] methyl ester + NADPH + H+ <=> Glutaryl-[acp] methyl ester + NADP+ (R10118, EC 1.3.1.10). Catalysed by enoyl-[acyl-carrier protein] reductase I: Ga0102493_111024.
6. Glutaryl-[acp] methyl ester <=> 3-Ketopimeloyl-[acp] methyl ester. Glutaryl-[acp] methyl ester + Malonyl-[acyl-carrier protein] <=> 3-Ketopimeloyl-[acp] methyl ester + CO2 + Acyl-carrier protein (R10119, EC 2.3.1.179). Catalysed by 3-oxoacyl-[acyl-carrier-protein] synthase II: Ga0102493_112866.
7. 3-Ketopimeloyl-[acp] methyl ester <=> 3-Hydroxypimeloyl-[acp] methyl ester. 3-Ketopimeloyl-[acp] methyl ester + NADPH + H+ <=> 3-Hydroxypimeloyl-[acp] methyl ester + NADP+ (R10120, EC 1.1.1.100). Catalysed by 3-oxoacyl-[acyl-carrier protein] reductase: Ga0102493_111853, Ga0102493_112099, Ga0102493_112301, Ga0102493_112324.
8. 3-Hydroxypimeloyl-[acp] methyl ester <=> Enoylpimeloyl-[acp] methyl ester. 3-Hydroxypimeloyl-[acp] methyl ester <=> Enoylpimeloyl-[acp] methyl ester + H2O (R10121, EC 4.2.1.59). Catalysed by 3-hydroxyacyl-[acyl-carrier-protein] dehydratase: Ga0102493_112905.
9. Enoylpimeloyl-[acp] methyl ester <=> Pimeloyl-[acyl-carrier protein] methyl ester. Enoylpimeloyl-[acp] methyl ester + NADPH + H+ <=> Pimeloyl-[acyl-carrier protein] methyl ester + NADP+ (R10122, EC 1.3.1.10). Catalysed by enoyl-[acyl-carrier protein] reductase I: Ga0102493_111024.
10. Pimeloyl-[acyl-carrier protein] methyl ester <=> Pimeloyl-[acyl-carrier protein]. Reaction R09725. No gene is listed for this step.

## Ethylmalonyl pathway (module M00373, partly present)
1. Acetyl-CoA <=> Acetoacetyl-CoA. Reaction R00238 (Ga0102493_112408, Ga0102493_11259, Ga0102493_112840, Ga0102493_11478, Ga0102493_11479, Ga0102493_11761, Ga0102493_11774), as in step 28 of module M00087.
2. Acetoacetyl-CoA <=> (R)-3-Hydroxybutanoyl-CoA. (R)-3-Hydroxybutanoyl-CoA + NADP+ <=> Acetoacetyl-CoA + NADPH + H+ (R01977, EC 1.1.1.36). Catalysed by acetoacetyl-CoA reductase: Ga0102493_11797.
3. (R)-3-Hydroxybutanoyl-CoA <=> Crotonoyl-CoA. Reaction R03027. No gene is listed for this step.
4. Crotonoyl-CoA <=> (2S)-Ethylmalonyl-CoA. Reaction R09291. No gene is listed for this step.
5. (2S)-Ethylmalonyl-CoA <=> (2R)-Ethylmalonyl-CoA (R09979, EC 5.1.99.1). Catalysed by methylmalonyl-CoA/ethylmalonyl-CoA epimerase: Ga0102493_112761.
6. (2R)-Ethylmalonyl-CoA <=> (2S)-Methylsuccinyl-CoA. Reaction R09292. No gene is listed for this step.
7. (2S)-Methylsuccinyl-CoA <=> 2-Methylfumaryl-CoA. (2S)-Methylsuccinyl-CoA + Electron-transferring flavoprotein <=> 2-Methylfumaryl-CoA + Reduced electron-transferring flavoprotein (R09293, EC 1.3.8.12). Catalysed by (2S)-methylsuccinyl-CoA dehydrogenase: Ga0102493_112805.
8. 2-Methylfumaryl-CoA <=> L-erythro-3-Methylmalyl-CoA. Reaction R05076. No gene is listed for this step.
9. L-erythro-3-Methylmalyl-CoA <=> Propanoyl-CoA + Glyoxylate. Reaction R00934. No gene is listed for this step.
10. Glyoxylate <=> L-Malyl-CoA. Reaction R00473. No gene is listed for this step.
11. L-Malyl-CoA <=> (S)-Malate. Reaction R10612. No gene is listed for this step.
12. From the product of step 9: Propanoyl-CoA <=> (S)-Methylmalonyl-CoA. Reaction R01859 (Ga0102493_112755, Ga0102493_112763), as in step 1 of module M00741.
13. (S)-Methylmalonyl-CoA <=> (R)-Methylmalonyl-CoA. Reaction R02765 (Ga0102493_112761), as in step 2 of module M00741.
14. (R)-Methylmalonyl-CoA <=> Succinyl-CoA. Reaction R00833 (Ga0102493_112759), as in step 3 of module M00741.

## PreQ1 biosynthesis, GTP => 7-Aminomethyl-7-deazaguanine (module M00988, partly present)
1. GTP <=> Formamidopyrimidine nucleoside triphosphate. Reaction R00428 (Ga0102493_112739), as in step 1 of module M00126.
2. Formamidopyrimidine nucleoside triphosphate <=> 2,5-Diaminopyrimidine nucleoside triphosphate. Reaction R05046 (Ga0102493_112739), as in step 2 of module M00126.
3. 2,5-Diaminopyrimidine nucleoside triphosphate <=> 2,5-Diamino-6-(5'-triphosphoryl-3',4'-trihydroxy-2'-oxopentyl)-amino-4-oxopyrimidine. Reaction R05048 (Ga0102493_112739), as in step 3 of module M00126.
4. 2,5-Diamino-6-(5'-triphosphoryl-3',4'-trihydroxy-2'-oxopentyl)-amino-4-oxopyrimidine <=> 7,8-Dihydroneopterin 3'-triphosphate. Reaction R04639 (Ga0102493_112739), as in step 4 of module M00126.
5. 7,8-Dihydroneopterin 3'-triphosphate <=> 6-Carboxy-5,6,7,8-tetrahydropterin. Reaction R09959. No gene is listed for this step.
6. 6-Carboxy-5,6,7,8-tetrahydropterin <=> 7-Carboxy-7-carbaguanine. 6-Carboxy-5,6,7,8-tetrahydropterin <=> 7-Carboxy-7-carbaguanine + Ammonia (R10002, EC 4.3.99.3). Catalysed by 7-carboxy-7-deazaguanine synthase: Ga0102493_11292.
7. 7-Carboxy-7-carbaguanine <=> 7-Cyano-7-carbaguanine. 2 ATP + Ammonia + 7-Carboxy-7-carbaguanine <=> 2 AMP + 2 Diphosphate + 7-Cyano-7-carbaguanine (R09978, EC 6.3.4.20). Catalysed by 7-cyano-7-deazaguanine synthase: Ga0102493_111189.
8. 7-Cyano-7-carbaguanine <=> 7-Aminomethyl-7-carbaguanine. 7-Aminomethyl-7-carbaguanine + 2 NADP+ <=> 7-Cyano-7-carbaguanine + 2 NADPH + 2 H+ (R07605, EC 1.7.1.13). Catalysed by 7-cyano-7-deazaguanine reductase: Ga0102493_11169.

## De novo pyrimidine biosynthesis, glutamine (+ PRPP) => UMP (module M00051, partly present)
1. L-Glutamine <=> Carbamoyl phosphate. 2 ATP + L-Glutamine + HCO3- + H2O <=> 2 ADP + Orthophosphate + L-Glutamate + Carbamoyl phosphate (R00575, EC 6.3.5.5). Catalysed by carbamoyl-phosphate synthase large subunit: Ga0102493_112611; carbamoyl-phosphate synthase small subunit: Ga0102493_112614.
2. Carbamoyl phosphate <=> N-Carbamoyl-L-aspartate. Carbamoyl phosphate + L-Aspartate <=> Orthophosphate + N-Carbamoyl-L-aspartate (R01397, EC 2.1.3.2). Catalysed by aspartate carbamoyltransferase catalytic subunit: Ga0102493_11343.
3. N-Carbamoyl-L-aspartate <=> (S)-Dihydroorotate. (S)-Dihydroorotate + H2O <=> N-Carbamoyl-L-aspartate (R01993, EC 3.5.2.3). Catalysed by dihydroorotase: Ga0102493_113064, Ga0102493_11342.
4. (S)-Dihydroorotate <=> Orotate. (S)-Dihydroorotate + Quinone <=> Orotate + Hydroquinone (R01868, EC 1.3.5.2). Catalysed by dihydroorotate dehydrogenase: Ga0102493_11898.
5. Orotate + 5-Phospho-alpha-D-ribose 1-diphosphate <=> Orotidine 5'-phosphate. Orotidine 5'-phosphate + Diphosphate <=> Orotate + 5-Phospho-alpha-D-ribose 1-diphosphate (R01870, EC 2.4.2.10). Catalysed by orotate phosphoribosyltransferase: Ga0102493_113090.
6. Orotidine 5'-phosphate <=> UMP. Orotidine 5'-phosphate <=> UMP + CO2 (R00965, EC 4.1.1.23). Catalysed by orotidine-5'-phosphate decarboxylase: Ga0102493_112245.

## Ubiquinone biosynthesis, prokaryotes, chorismate (+ polyprenyl-PP) => ubiquinol (module M00117, partly present)
1. Chorismate <=> 4-Hydroxybenzoate. Reaction R01302. No gene is listed for this step.
2. 4-Hydroxybenzoate + all-trans-Polyprenyl diphosphate <=> 4-Hydroxy-3-polyprenylbenzoate. all-trans-Polyprenyl diphosphate + 4-Hydroxybenzoate <=> 4-Hydroxy-3-polyprenylbenzoate + Diphosphate (R05000, EC 2.5.1.39). Catalysed by 4-hydroxybenzoate polyprenyltransferase: Ga0102493_113051.
3. 4-Hydroxy-3-polyprenylbenzoate <=> 2-Polyprenylphenol. Reaction R04985. No gene is listed for this step.
4. 2-Polyprenylphenol <=> 2-Polyprenyl-6-hydroxyphenol. Reaction R08768. No gene is listed for this step.
5. 2-Polyprenyl-6-hydroxyphenol <=> 2-Polyprenyl-6-methoxyphenol. 2-Polyprenyl-6-hydroxyphenol + S-Adenosyl-L-methionine <=> 2-Polyprenyl-6-methoxyphenol + S-Adenosyl-L-homocysteine (R08769, EC 2.1.1.222). Catalysed by 2-polyprenyl-6-hydroxyphenyl methylase / 3-demethylubiquinone-9 3-methyltransferase: Ga0102493_111313.
6. 2-Polyprenyl-6-methoxyphenol <=> 2-Methoxy-6-all-trans-polyprenyl-1,4-benzoquinol. 2-Polyprenyl-6-methoxyphenol + Oxygen <=> 2-Methoxy-6-all-trans-polyprenyl-1,4-benzoquinol + H2O (R12658, EC 1.14.13.-). Catalysed by 2-octaprenyl-6-methoxyphenol hydroxylase: Ga0102493_111953.
7. 2-Methoxy-6-all-trans-polyprenyl-1,4-benzoquinol <=> 5-Methoxy-2-methyl-3-(all-trans-polyprenyl)benzene-1,4-diol. S-Adenosyl-L-methionine + 2-Methoxy-6-all-trans-polyprenyl-1,4-benzoquinol <=> S-Adenosyl-L-homocysteine + 5-Methoxy-2-methyl-3-(all-trans-polyprenyl)benzene-1,4-diol (R09737, EC 2.1.1.201). Catalysed by demethylmenaquinone methyltransferase / 2-methoxy-6-polyprenyl-1,4-benzoquinol methylase: Ga0102493_111460.
8. 5-Methoxy-2-methyl-3-(all-trans-polyprenyl)benzene-1,4-diol <=> 3-Demethylubiquinol. 5-Methoxy-2-methyl-3-(all-trans-polyprenyl)benzene-1,4-diol + Reduced acceptor + Oxygen <=> 3-Demethylubiquinol + Acceptor + H2O (R12067, EC 1.14.99.60). Catalysed by 3-demethoxyubiquinol 3-hydroxylase: Ga0102493_11990.
9. 3-Demethylubiquinol <=> Ubiquinol. S-Adenosyl-L-methionine + 3-Demethylubiquinol <=> S-Adenosyl-L-homocysteine + Ubiquinol (R12657, EC 2.1.1.64). Catalysed by 2-polyprenyl-6-hydroxyphenyl methylase / 3-demethylubiquinone-9 3-methyltransferase: Ga0102493_111313.

## Siroheme biosynthesis, glutamyl-tRNA => siroheme (module M00846, partly present)
1. L-Glutamyl-tRNA(Glu) <=> (S)-4-Amino-5-oxopentanoate. Reaction R04109. No gene is listed for this step.
2. (S)-4-Amino-5-oxopentanoate <=> 5-Aminolevulinate. Reaction R02272. No gene is listed for this step.
3. 5-Aminolevulinate <=> Porphobilinogen. Reaction R00036 (Ga0102493_11968), as in step 4 of module M00121.
4. Porphobilinogen <=> Hydroxymethylbilane. Reaction R00084 (Ga0102493_111950), as in step 5 of module M00121.
5. Hydroxymethylbilane <=> Uroporphyrinogen III. Reaction R03165 (Ga0102493_111951), as in step 6 of module M00121.
6. Uroporphyrinogen III <=> Precorrin 2. 2 S-Adenosyl-L-methionine + Uroporphyrinogen III <=> 2 S-Adenosyl-L-homocysteine + Precorrin 2 (R03194, EC 2.1.1.107). Catalysed by uroporphyrin-III C-methyltransferase / precorrin-2 dehydrogenase / sirohydrochlorin ferrochelatase: Ga0102493_11117; uroporphyrin-III C-methyltransferase: Ga0102493_11174.
7. Precorrin 2 <=> Sirohydrochlorin. Precorrin 2 + NAD+ <=> Sirohydrochlorin + NADH + H+ (R03947, EC 1.3.1.76). Catalysed by uroporphyrin-III C-methyltransferase / precorrin-2 dehydrogenase / sirohydrochlorin ferrochelatase: Ga0102493_11117.
8. Sirohydrochlorin <=> Siroheme. Siroheme + 2 H+ <=> Fe2+ + Sirohydrochlorin (R02864, EC 4.99.1.4). Catalysed by uroporphyrin-III C-methyltransferase / precorrin-2 dehydrogenase / sirohydrochlorin ferrochelatase: Ga0102493_11117.

## Phenylacetate degradation, phenylaxetate => acetyl-CoA/succinyl-CoA (module M00878, partly present)
1. Phenylacetic acid <=> Phenylacetyl-CoA. ATP + Phenylacetic acid + CoA <=> AMP + Diphosphate + Phenylacetyl-CoA (R02539, EC 6.2.1.30). Catalysed by phenylacetate-CoA ligase: Ga0102493_11605.
2. Phenylacetyl-CoA <=> 2-(1,2-Epoxy-1,2-dihydrophenyl)acetyl-CoA. Reaction R09838. No gene is listed for this step.
3. 2-(1,2-Epoxy-1,2-dihydrophenyl)acetyl-CoA <=> 2-Oxepin-2(3H)-ylideneacetyl-CoA (R09837, EC 5.3.3.18). Catalysed by 2-(1,2-epoxy-1,2-dihydrophenyl)acetyl-CoA isomerase: Ga0102493_112760.
4. 2-Oxepin-2(3H)-ylideneacetyl-CoA <=> 3-Oxo-5,6-dehydrosuberyl-CoA semialdehyde. Reaction R09836. No gene is listed for this step.
5. 3-Oxo-5,6-dehydrosuberyl-CoA semialdehyde <=> 3-Oxo-5,6-dehydrosuberyl-CoA. Reaction R09820. No gene is listed for this step.
6. 3-Oxo-5,6-dehydrosuberyl-CoA <=> 5-Carboxy-2-pentenoyl-CoA. 3-Oxo-5,6-dehydrosuberyl-CoA + CoA <=> 5-Carboxy-2-pentenoyl-CoA + Acetyl-CoA (R09839, EC 2.3.1.223). Catalysed by 2-(1,2-epoxy-1,2-dihydrophenyl)acetyl-CoA isomerase: Ga0102493_112760.
7. 5-Carboxy-2-pentenoyl-CoA <=> (3S)-3-Hydroxyadipyl-CoA. 5-Carboxy-2-pentenoyl-CoA + H2O <=> (3S)-3-Hydroxyadipyl-CoA (R06942, EC 4.2.1.17). Catalysed by enoyl-CoA hydratase: Ga0102493_111621.
8. (3S)-3-Hydroxyadipyl-CoA <=> 3-Oxoadipyl-CoA. (3S)-3-Hydroxyadipyl-CoA + NAD+ <=> 3-Oxoadipyl-CoA + NADH + H+ (R06941, EC 1.1.1.157). Catalysed by 3-hydroxybutyryl-CoA dehydrogenase: Ga0102493_111214.
9. 3-Oxoadipyl-CoA <=> Succinyl-CoA. Succinyl-CoA + Acetyl-CoA <=> CoA + 3-Oxoadipyl-CoA (R00829, EC 2.3.1.16). Catalysed by acetyl-CoA acyltransferase: Ga0102493_11259, Ga0102493_11774.

## NAD biosynthesis, tryptophan => quinolinate => NAD (module M00912, partly present)
1. L-Tryptophan <=> L-Formylkynurenine. L-Tryptophan + Oxygen <=> L-Formylkynurenine (R00678, EC 1.13.11.11). Catalysed by tryptophan 2,3-dioxygenase: Ga0102493_111207.
2. L-Formylkynurenine <=> L-Kynurenine. L-Formylkynurenine + H2O <=> Formate + L-Kynurenine (R01959, EC 3.5.1.9). Catalysed by arylformamidase: Ga0102493_111208.
3. L-Kynurenine <=> 3-Hydroxy-L-kynurenine. Reaction R01960. No gene is listed for this step.
4. 3-Hydroxy-L-kynurenine <=> 3-Hydroxyanthranilate. 3-Hydroxy-L-kynurenine + H2O <=> 3-Hydroxyanthranilate + L-Alanine (R02668, EC 3.7.1.3). Catalysed by kynureninase: Ga0102493_111209.
5. 3-Hydroxyanthranilate <=> 2-Amino-3-carboxymuconate semialdehyde. Reaction R02665. No gene is listed for this step.
6. 2-Amino-3-carboxymuconate semialdehyde <=> Quinolinate. Quinolinate + H2O <=> 2-Amino-3-carboxymuconate semialdehyde (R04293). Non-enzymatic.
7. Quinolinate <=> Nicotinate D-ribonucleotide. Reaction R03348 (Ga0102493_11868), as in step 3 of module M00115.
8. Nicotinate D-ribonucleotide <=> Deamino-NAD+. Reaction R03005 (Ga0102493_11984), as in step 4 of module M00115.
9. Deamino-NAD+ <=> NAD+. Reaction R00257 (Ga0102493_112107), as in step 5 of module M00115.

## Thiamine biosynthesis, prokaryotes, AIR (+ DXP/tyrosine) => TMP/TPP (module M00127, partly present)
1. Sulfur-carrier protein <=> Adenylyl-[sulfur-carrier protein]. Reaction R07459. No gene is listed for this step.
2. Adenylyl-[sulfur-carrier protein] <=> Thiocarboxy-[sulfur-carrier protein]. Reaction R07461. No gene is listed for this step.
3. New starting compound: L-Tyrosine <=> Iminoglycine. Reaction R10246. No gene is listed for this step.
4. 1-Deoxy-D-xylulose 5-phosphate + Iminoglycine + Thiocarboxy-[sulfur-carrier protein] <=> 2-[(2R,5Z)-2-Carboxy-4-methylthiazol-5(2H)-ylidene]ethyl phosphate. 1-Deoxy-D-xylulose 5-phosphate + Iminoglycine + Thiocarboxy-[sulfur-carrier protein] <=> 2-[(2R,5Z)-2-Carboxy-4-methylthiazol-5(2H)-ylidene]ethyl phosphate + Sulfur-carrier protein + 2 H2O (R10247, EC 2.8.1.10). Catalysed by thiazole synthase: Ga0102493_11905.
5. 2-[(2R,5Z)-2-Carboxy-4-methylthiazol-5(2H)-ylidene]ethyl phosphate <=> 2-(2-Carboxy-4-methylthiazol-5-yl)ethyl phosphate. Reaction R09977. No gene is listed for this step.
6. New starting compound: Aminoimidazole ribotide <=> 4-Amino-2-methyl-5-(phosphooxymethyl)pyrimidine. Aminoimidazole ribotide + S-Adenosyl-L-methionine <=> 4-Amino-2-methyl-5-(phosphooxymethyl)pyrimidine + 5'-Deoxyadenosine + L-Methionine + Formate + CO (R03472, EC 4.1.99.17). Catalysed by phosphomethylpyrimidine synthase: Ga0102493_111671.
7. 4-Amino-2-methyl-5-(phosphooxymethyl)pyrimidine <=> 4-Amino-5-hydroxymethyl-2-methylpyrimidine diphosphate. ATP + 4-Amino-2-methyl-5-(phosphooxymethyl)pyrimidine <=> ADP + 4-Amino-5-hydroxymethyl-2-methylpyrimidine diphosphate (R04509, EC 2.7.4.7). Catalysed by hydroxymethylpyrimidine/phosphomethylpyrimidine kinase: Ga0102493_111529.
8. 4-Amino-5-hydroxymethyl-2-methylpyrimidine diphosphate + 2-(2-Carboxy-4-methylthiazol-5-yl)ethyl phosphate <=> Thiamin monophosphate. 4-Amino-5-hydroxymethyl-2-methylpyrimidine diphosphate + 2-(2-Carboxy-4-methylthiazol-5-yl)ethyl phosphate <=> Thiamin monophosphate + Diphosphate + CO2 (R10712, EC 2.5.1.3). Catalysed by thiamine-phosphate pyrophosphorylase: Ga0102493_112701, Ga0102493_11729.
9. Thiamin monophosphate <=> Thiamin diphosphate. ATP + Thiamin monophosphate <=> ADP + Thiamin diphosphate (R00617, EC 2.7.4.16). Catalysed by thiamine-monophosphate kinase: Ga0102493_113112.

## Pyridoxal phosphate biosynthesis, erythrose-4P => pyridoxal-P (module M00124, partly present)
1. D-Erythrose 4-phosphate <=> 4-Phospho-D-erythronate. Reaction R01825. No gene is listed for this step.
2. 4-Phospho-D-erythronate <=> 2-Oxo-3-hydroxy-4-phosphobutanoate. Reaction R04210. No gene is listed for this step.
3. 2-Oxo-3-hydroxy-4-phosphobutanoate <=> O-Phospho-4-hydroxy-L-threonine. O-Phospho-4-hydroxy-L-threonine + 2-Oxoglutarate <=> 2-Oxo-3-hydroxy-4-phosphobutanoate + L-Glutamate (R05085, EC 2.6.1.52). Catalysed by phosphoserine aminotransferase: Ga0102493_11131.
4. O-Phospho-4-hydroxy-L-threonine <=> 2-Amino-3-oxo-4-phosphonooxybutyrate. O-Phospho-4-hydroxy-L-threonine + NAD+ <=> 2-Amino-3-oxo-4-phosphonooxybutyrate + NADH + H+ (R05681, EC 1.1.1.262). Catalysed by 4-hydroxythreonine-4-phosphate dehydrogenase: Ga0102493_111997.
5. 2-Amino-3-oxo-4-phosphonooxybutyrate <=> 3-Amino-2-oxopropyl phosphate. 2-Amino-3-oxo-4-phosphonooxybutyrate <=> 3-Amino-2-oxopropyl phosphate + CO2 (R07406, EC 1.1.1.262). Catalysed by 4-hydroxythreonine-4-phosphate dehydrogenase: Ga0102493_111997.
6. 3-Amino-2-oxopropyl phosphate <=> Pyridoxine phosphate. 3-Amino-2-oxopropyl phosphate + 1-Deoxy-D-xylulose 5-phosphate <=> Pyridoxine phosphate + Orthophosphate + 2 H2O (R05838, EC 2.6.99.2). Catalysed by pyridoxine 5-phosphate synthase: Ga0102493_113091.
7. Pyridoxine phosphate <=> Pyridoxal phosphate. Pyridoxine phosphate + Oxygen <=> Hydrogen peroxide + Pyridoxal phosphate (R00278, EC 1.4.3.5). Catalysed by pyridoxamine 5'-phosphate oxidase: Ga0102493_111027, Ga0102493_113042.

## Methylcitrate cycle (module M00982, partly present)
1. Oxaloacetate + Propanoyl-CoA <=> 2-Methylcitrate. Reaction R00931. No gene is listed for this step.
2. 2-Methylcitrate <=> 2-Methyl-trans-aconitate. Reaction R11263. No gene is listed for this step.
3. 2-Methyl-trans-aconitate <=> (Z)-But-2-ene-1,2,3-tricarboxylate. Reaction R11264. No gene is listed for this step.
4. (Z)-But-2-ene-1,2,3-tricarboxylate <=> (2S,3R)-3-Hydroxybutane-1,2,3-tricarboxylate. (2S,3R)-3-Hydroxybutane-1,2,3-tricarboxylate <=> (Z)-But-2-ene-1,2,3-tricarboxylate + H2O (R04425, EC 4.2.1.99). Catalysed by aconitate hydratase A / 2-methylisocitrate dehydratase: Ga0102493_111489.
5. (2S,3R)-3-Hydroxybutane-1,2,3-tricarboxylate <=> Succinate. (2S,3R)-3-Hydroxybutane-1,2,3-tricarboxylate <=> Pyruvate + Succinate (R00409, EC 4.1.3.30). Catalysed by isocitrate/methylisocitrate lyase: Ga0102493_112689.
6. Succinate <=> Fumarate. Reaction R02164 (Ga0102493_112327, Ga0102493_112392, Ga0102493_112325, Ga0102493_112326), as in step 8 of module M00009.
7. Fumarate <=> (S)-Malate. Reaction R01082 (Ga0102493_11918), as in step 9 of module M00009.
8. (S)-Malate <=> Oxaloacetate. Reaction R00342 (mdh), as in step 10 of module M00009.

## Tyrosine degradation, tyrosine => homogentisate (module M00044, partly present)
1. L-Tyrosine <=> 3-(4-Hydroxyphenyl)pyruvate. L-Tyrosine + 2-Oxoglutarate <=> 3-(4-Hydroxyphenyl)pyruvate + L-Glutamate (R00734, EC 2.6.1.57, 2.6.1.9). Catalysed by histidinol-phosphate aminotransferase: Ga0102493_111932, Ga0102493_11541; aromatic-amino-acid transaminase: Ga0102493_11450.
2. 3-(4-Hydroxyphenyl)pyruvate <=> Homogentisate. 3-(4-Hydroxyphenyl)pyruvate + Oxygen <=> Homogentisate + CO2 (R02521, EC 1.13.11.27). Catalysed by 4-hydroxyphenylpyruvate dioxygenase: Ga0102493_11475.
3. Homogentisate <=> 4-Maleylacetoacetate. Reaction R02519. No gene is listed for this step.
4. 4-Maleylacetoacetate <=> 4-Fumarylacetoacetate (R03181, EC 5.2.1.2). Catalysed by maleylacetoacetate isomerase: Ga0102493_111941.
5. 4-Fumarylacetoacetate <=> Acetoacetate + Fumarate. Acetoacetate + Fumarate <=> 4-Fumarylacetoacetate + H2O (R01364, EC 3.7.1.2). Catalysed by fumarylacetoacetate (FAA) hydrolase: Ga0102493_111940.

## Assimilatory sulfate reduction, sulfate => H2S (module M00176, partly present)
1. Sulfate <=> Adenylyl sulfate. ATP + Sulfate <=> Diphosphate + Adenylyl sulfate (R00529, EC 2.7.7.4). Catalysed by bifunctional enzyme CysN/CysC: Ga0102493_111136; sulfate adenylyltransferase subunit 2: Ga0102493_111137.
2. Adenylyl sulfate <=> 3'-Phosphoadenylyl sulfate. ATP + Adenylyl sulfate <=> ADP + 3'-Phosphoadenylyl sulfate (R00509, EC 2.7.1.25). Catalysed by bifunctional enzyme CysN/CysC: Ga0102493_111136.
3. 3'-Phosphoadenylyl sulfate <=> Sulfite. Thioredoxin + 3'-Phosphoadenylyl sulfate <=> Thioredoxin disulfide + Sulfite + Adenosine 3',5'-bisphosphate (R02021, EC 1.8.4.8). Catalysed by phosphoadenosine phosphosulfate reductase: Ga0102493_11178.
4. Sulfite <=> Hydrogen sulfide. Hydrogen sulfide + 3 NADP+ + 3 H2O <=> Sulfite + 3 NADPH + 3 H+ (R00858, EC 1.8.1.2). Catalysed by sulfite reductase (NADPH) hemoprotein beta-component: Ga0102493_11176.

## Adenine ribonucleotide degradation, AMP => Urate (module M00958, partly present)
1. AMP <=> IMP. Reaction R00181. No gene is listed for this step.
2. IMP <=> Inosine. IMP + H2O <=> Inosine + Orthophosphate (R01126, EC 3.1.3.5). Catalysed by 5'/3'-nucleotidase: Ga0102493_11376.
3. From the substrate of step 1: AMP <=> Adenosine. AMP + H2O <=> Adenosine + Orthophosphate (R00183, EC 3.1.3.5). Catalysed by 5'/3'-nucleotidase: Ga0102493_11376.
4. Adenosine <=> Inosine. Adenosine + H2O <=> Inosine + Ammonia (R01560, EC 3.5.4.4). Catalysed by purine-nucleoside/S-methyl-5'-thioadenosine phosphorylase / adenosine deaminase: Ga0102493_111128.
5. Inosine <=> Hypoxanthine. Inosine + Orthophosphate <=> Hypoxanthine + alpha-D-Ribose 1-phosphate (R01863, EC 2.4.2.1). Catalysed by purine-nucleoside/S-methyl-5'-thioadenosine phosphorylase / adenosine deaminase: Ga0102493_111128.
6. Hypoxanthine <=> Xanthine. Reaction R01768 or R01769. No gene is listed for this step.
7. Xanthine <=> Urate. Reaction R02103 or R02107. No gene is listed for this step.

## Methionine degradation (module M00035, partly present)
1. L-Methionine <=> S-Adenosyl-L-methionine. Orthophosphate + Diphosphate + S-Adenosyl-L-methionine <=> ATP + L-Methionine + H2O (R00177, EC 2.5.1.6). Catalysed by S-adenosylmethionine synthetase: Ga0102493_111274.
2. S-Adenosyl-L-methionine <=> S-Adenosyl-L-homocysteine. S-Adenosyl-L-methionine + DNA cytosine <=> S-Adenosyl-L-homocysteine + 5-Methylcytosine in DNA (R04858, EC 2.1.1.37). Catalysed by DNA (cytosine-5)-methyltransferase 1: Ga0102493_111565.
3. S-Adenosyl-L-homocysteine <=> L-Homocysteine. S-Adenosyl-L-homocysteine + H2O <=> Adenosine + L-Homocysteine (R00192, EC 3.13.2.1). Catalysed by adenosylhomocysteinase: Ga0102493_112734.
4. L-Serine + L-Homocysteine <=> L-Cystathionine. Reaction R01290. No gene is listed for this step.

## CMP-KDO biosynthesis, ribulose-5P => CMP-KDO (module M00063, partly present)
1. D-Ribulose 5-phosphate <=> D-Arabinose 5-phosphate. D-Arabinose 5-phosphate <=> D-Ribulose 5-phosphate (R01530, EC 5.3.1.13). Catalysed by arabinose-5-phosphate isomerase: Ga0102493_111015.
2. D-Arabinose 5-phosphate <=> 3-Deoxy-D-manno-octulosonate 8-phosphate. 3-Deoxy-D-manno-octulosonate 8-phosphate + Orthophosphate <=> Phosphoenolpyruvate + D-Arabinose 5-phosphate + H2O (R03254, EC 2.5.1.55). Catalysed by 2-dehydro-3-deoxyphosphooctonate aldolase (KDO 8-P synthase): Ga0102493_111014.
3. 3-Deoxy-D-manno-octulosonate 8-phosphate <=> 3-Deoxy-D-manno-octulosonate. Reaction R03350. No gene is listed for this step.
4. 3-Deoxy-D-manno-octulosonate <=> CMP-3-deoxy-D-manno-octulosonate. CTP + 3-Deoxy-D-manno-octulosonate <=> Diphosphate + CMP-3-deoxy-D-manno-octulosonate (R03351, EC 2.7.7.38). Catalysed by 3-deoxy-manno-octulosonate cytidylyltransferase (CMP-KDO synthetase): Ga0102493_111016.

## C1-unit interconversion, prokaryotes (module M00140, partly present)
1. Tetrahydrofolate <=> 5,10-Methylenetetrahydrofolate. 5,10-Methylenetetrahydrofolate + Glycine + H2O <=> Tetrahydrofolate + L-Serine (R00945, EC 2.1.2.1). Catalysed by glycine hydroxymethyltransferase: Ga0102493_112622.
2. 5,10-Methylenetetrahydrofolate <=> 5,10-Methenyltetrahydrofolate. 5,10-Methylenetetrahydrofolate + NADP+ <=> 5,10-Methenyltetrahydrofolate + NADPH (R01220, EC 1.5.1.5). Catalysed by methylenetetrahydrofolate dehydrogenase (NADP+) / methenyltetrahydrofolate cyclohydrolase: Ga0102493_11674.
3. 5,10-Methenyltetrahydrofolate <=> 10-Formyltetrahydrofolate. 5,10-Methenyltetrahydrofolate + H2O <=> 10-Formyltetrahydrofolate + H+ (R01655, EC 3.5.4.9). Catalysed by methylenetetrahydrofolate dehydrogenase (NADP+) / methenyltetrahydrofolate cyclohydrolase: Ga0102493_11674.
4. 10-Formyltetrahydrofolate <=> Tetrahydrofolate. Reaction R00943. No gene is listed for this step.

## Pantothenate biosynthesis, valine/L-aspartate => pantothenate (module M00119, partly present)
1. L-Valine <=> 3-Methyl-2-oxobutanoic acid. Reaction R01214 (Ga0102493_112117), as in step 5 of module M00019.
2. 3-Methyl-2-oxobutanoic acid <=> 2-Dehydropantoate. 5,10-Methylenetetrahydrofolate + 3-Methyl-2-oxobutanoic acid + H2O <=> Tetrahydrofolate + 2-Dehydropantoate (R01226, EC 2.1.2.11). Catalysed by 3-methyl-2-oxobutanoate hydroxymethyltransferase: Ga0102493_112681.
3. 2-Dehydropantoate <=> (R)-Pantoate. Reaction R02472. No gene is listed for this step.
4. New starting compound: L-Aspartate <=> beta-Alanine. Reaction R00489. No gene is listed for this step.
5. (R)-Pantoate + beta-Alanine <=> Pantothenate. ATP + (R)-Pantoate + beta-Alanine <=> AMP + Diphosphate + Pantothenate (R02473, EC 6.3.2.1). Catalysed by pantoate--beta-alanine ligase: Ga0102493_111143.

## Isoleucine biosynthesis, pyruvate => 2-oxobutanoate (module M00535, partly present)
1. Pyruvate <=> (R)-2-Methylmalate. Reaction R07399. No gene is listed for this step.
2. (R)-2-Methylmalate <=> 2-Methylmaleate. (R)-2-Methylmalate <=> 2-Methylmaleate + H2O (R03896, EC 4.2.1.35). Catalysed by 3-isopropylmalate/(R)-2-methylmalate dehydratase large subunit: Ga0102493_111885, Ga0102493_11635; 3-isopropylmalate/(R)-2-methylmalate dehydratase small subunit: Ga0102493_111883, Ga0102493_11636.
3. 2-Methylmaleate <=> D-erythro-3-Methylmalate. 2-Methylmaleate + H2O <=> D-erythro-3-Methylmalate (R03898, EC 4.2.1.35). Catalysed by 3-isopropylmalate/(R)-2-methylmalate dehydratase large subunit: Ga0102493_111885, Ga0102493_11635; 3-isopropylmalate/(R)-2-methylmalate dehydratase small subunit: Ga0102493_111883, Ga0102493_11636.
4. D-erythro-3-Methylmalate <=> 2-Oxobutanoate. 2-Oxobutanoate + CO2 + NADH + H+ <=> D-erythro-3-Methylmalate + NAD+ (R00994, EC 1.1.1.85). Catalysed by 3-isopropylmalate dehydrogenase: Ga0102493_112125.

## Nicotinate degradation, nicotinate => fumarate (module M00622, partly present)
1. Nicotinate <=> 6-Hydroxynicotinate. Reaction R09473. No gene is listed for this step.
2. 6-Hydroxynicotinate <=> 2,5-Dihydroxypyridine. Reaction R08764. No gene is listed for this step.
3. 2,5-Dihydroxypyridine <=> N-Formylmaleamic acid. 2,5-Dihydroxypyridine + Oxygen <=> N-Formylmaleamic acid (R09125, EC 1.13.11.9). Catalysed by 2,5-dihydroxypyridine 5,6-dioxygenase: Ga0102493_111595.
4. N-Formylmaleamic acid <=> Maleamate. Reaction R09126. No gene is listed for this step.
5. Maleamate <=> Maleic acid. Maleic acid + Ammonia <=> Maleamate + H2O (R03540, EC 3.5.1.107). Catalysed by maleamate amidohydrolase: Ga0102493_11587, Ga0102493_11632.
6. Maleic acid <=> Fumarate (R01087, EC 5.2.1.1). Catalysed by maleate isomerase: Ga0102493_113020.

## Arginine succinyltransferase pathway, arginine => glutamate (module M00879, partly present)
1. L-Arginine <=> N2-Succinyl-L-arginine. Succinyl-CoA + L-Arginine <=> CoA + N2-Succinyl-L-arginine (R00832, EC 2.3.1.109). Catalysed by arginine N-succinyltransferase: Ga0102493_111991.
2. N2-Succinyl-L-arginine <=> N2-Succinyl-L-ornithine. N2-Succinyl-L-arginine + 2 H2O <=> N2-Succinyl-L-ornithine + CO2 + 2 Ammonia (R04189, EC 3.5.3.23). Catalysed by succinylarginine dihydrolase: Ga0102493_111990.
3. N2-Succinyl-L-ornithine <=> N-Succinyl-L-glutamate 5-semialdehyde. Reaction R04217. No gene is listed for this step.
4. N-Succinyl-L-glutamate 5-semialdehyde <=> N-Succinyl-L-glutamate. N-Succinyl-L-glutamate 5-semialdehyde + NAD+ + H2O <=> N-Succinyl-L-glutamate + NADH + H+ (R05049, EC 1.2.1.71). Catalysed by succinylglutamic semialdehyde dehydrogenase: Ga0102493_113061.
5. N-Succinyl-L-glutamate <=> L-Glutamate. Reaction R00411. No gene is listed for this step.

## Thiamine salvage pathway, HMP/HET => TMP (module M00899, partly present)
1. 5-(2-Hydroxyethyl)-4-methylthiazole <=> 4-Methyl-5-(2-phosphooxyethyl)thiazole. Reaction R04448. No gene is listed for this step.
2. New starting compound: 4-Amino-5-hydroxymethyl-2-methylpyrimidine <=> 4-Amino-2-methyl-5-(phosphooxymethyl)pyrimidine. ATP + 4-Amino-5-hydroxymethyl-2-methylpyrimidine <=> ADP + 4-Amino-2-methyl-5-(phosphooxymethyl)pyrimidine (R03471, EC 2.7.1.49). Catalysed by hydroxymethylpyrimidine/phosphomethylpyrimidine kinase: Ga0102493_111529.
3. 4-Amino-2-methyl-5-(phosphooxymethyl)pyrimidine <=> 4-Amino-5-hydroxymethyl-2-methylpyrimidine diphosphate. Reaction R04509 (Ga0102493_111529), as in step 7 of module M00127.
4. 4-Amino-5-hydroxymethyl-2-methylpyrimidine diphosphate + 4-Methyl-5-(2-phosphooxyethyl)thiazole <=> Thiamin monophosphate. 4-Amino-5-hydroxymethyl-2-methylpyrimidine diphosphate + 4-Methyl-5-(2-phosphooxyethyl)thiazole <=> Diphosphate + Thiamin monophosphate (R03223, EC 2.5.1.3). Catalysed by thiamine-phosphate pyrophosphorylase: Ga0102493_112701, Ga0102493_11729.

## Okenone biosynthesis, bacteria, lycopene => okenone (module M01043, partly present)
1. Lycopene <=> gamma-Carotene. Reaction R05341 (Ga0102493_111664), as in step 1 of module M01045.
2. gamma-Carotene <=> 1'-Hydroxy-gamma-carotene. gamma-Carotene + H2O <=> 1'-Hydroxy-gamma-carotene (R07516, EC 4.2.1.131). Catalysed by carotenoid 1,2-hydratase: Ga0102493_111842.
3. 1'-Hydroxy-gamma-carotene <=> 1'-Hydroxy-1',2'-dihydro-beta,psi-caroten-4'-one. Reaction R12752. No gene is listed for this step.
4. 1'-Hydroxy-1',2'-dihydro-beta,psi-caroten-4'-one <=> Thiothece-474. 1'-Hydroxy-1',2'-dihydro-beta,psi-caroten-4'-one + S-Adenosyl-L-methionine <=> Thiothece-474 + S-Adenosyl-L-homocysteine (R12753, EC 2.1.1.210). Catalysed by demethylspheroidene O-methyltransferase: Ga0102493_111840.
5. Thiothece-474 <=> Okenone. Reaction R07849. No gene is listed for this step.
